Phenylalanine metabolism in Bifidobacterium thermophilum RBL67
Subsystem of Path2Models BMID000000142219, a genome-scale metabolic model of Bifidobacterium thermophilum RBL67. It holds 5 reactions and 3 genes.
The model assigns no subsystems; reactions are grouped by the KEGG pathway of their KEGG reaction, so a group may be only a fragment of its pathway. Arrows are two-way because the pipeline did not curate directions.

1. L-Phenylalanine:2-oxoglutarate aminotransferase (MNXR32168_i), EC 2.6.1.1, 2.6.1.24, 2.6.1.42, 2.6.1.5, 2.6.1.57, 2.6.1.58, 2.6.1.60, 2.6.1.7, 2.6.1.9
   2-oxoglutarate + L-phenylalanine <-> keto-phenylpyruvate + L-glutamate  (intracellular)
   Genes: D805_0586 or D805_1470

2. L-phenylalanine:NAD+ oxidoreductase (deaminating) (MNXR7121_i), EC 1.4.1.20, 1.4.1.9
   H2O + NAD(+) + L-phenylalanine <-> H(+) + NADH(2-) + NH4(+) + keto-phenylpyruvate  (intracellular)
   Genes: D805_0586 or D805_1470

3. acetaldehyde:NAD+ oxidoreductase (CoA-acetylating) (MNXR353_i), EC 1.2.1.10
   H(+) + NADH(2-) + acetyl-CoA(4-) <-> CoA + acetaldehyde + NAD(+)  (intracellular)
   Genes: D805_1455

4. L-Phenylalanine:oxygen oxidoreductase (deaminating) (MNXR10200_i), EC 1.4.3.2
   H2O + dioxygen + L-phenylalanine <-> NH4(+) + keto-phenylpyruvate + hydrogen peroxide  (intracellular)
   Genes: D805_0586 or D805_1470

5. L-phenylalanine:pyruvate aminotransferase (MNXR8072_i), EC 2.6.1.58
   pyruvate + L-phenylalanine <-> keto-phenylpyruvate + L-alanine zwitterion  (intracellular)
   Genes: D805_0586 or D805_1470

Genes: D805_0586, D805_1470, D805_1455